pairedModel_B2R09_Kbase.sbml_C1R06_Kbase (ashi198/FBA_analysis): Transport (part 2 of 3)
Organism: an organism or community that the file does not name
264 reactions.
The model file names no subsystems; reactions are grouped by the subsystem or pathway that their identifiers have in BiGG, VMH, KEGG or MetaCyc, so a group may be only a fragment of its pathway.

- ATP [cytosol_0] + H2O [cytosol_0] + Heme [extracellular space] → H plus [cytosol_0] + ADP [cytosol_0] + Phosphate [cytosol_0] + Heme [cytosol_0]. Heme transport via ABC system, no gene assigned. PROTEIN_ASSOCIATION:(B2R09.fsa_assembly.RAST.CDS.555 or B2R09.fsa_assembly.RAST.CDS.553 or B2R09.fsa_assembly.RAST.CDS.556 or B2R09.fsa_assembly.RAST.CDS.554)
- ATP [cytosol_0] + H2O [cytosol_0] + L Aspartate [extracellular space] → H plus [cytosol_0] + ADP [cytosol_0] + Phosphate [cytosol_0] + L Aspartate [cytosol_0]. ATP phosphohydrolase polar amino acid importing, no gene assigned. PROTEIN_ASSOCIATION:(B2R09.fsa_assembly.RAST.CDS.842 or B2R09.fsa_assembly.RAST.CDS.844 or B2R09.fsa_assembly.RAST.CDS.891 or B2R09.fsa_assembly.RAST.CDS.841 or B2R09.fsa_assembly.RAST.CDS.889 or B2R09.fsa_assembly.RAST.CDS.890 or B2R09.fsa_assembly.RAST.CDS.888 or B2R09.fsa_assembly.RAST.CDS.843)
- ATP [cytosol_0] + H2O [cytosol_0] + Maltose [extracellular space] → H plus [cytosol_0] + ADP [cytosol_0] + Phosphate [cytosol_0] + Maltose [cytosol_0]. TRANS RXNAVI 26732cebrachyexpCPD 3609, no gene assigned. PROTEIN_ASSOCIATION:(B2R09.fsa_assembly.RAST.CDS.1897 or (B2R09.fsa_assembly.RAST.CDS.2759 or B2R09.fsa_assembly.RAST.CDS.1640) or (B2R09.fsa_assembly.RAST.CDS.2760 or B2R09.fsa_assembly.RAST.CDS.1774 or B2R09.fsa_assembly.RAST.CDS.1639))
- ATP [cytosol_0] + H2O [cytosol_0] + L Glutamate [extracellular space] → H plus [cytosol_0] + ADP [cytosol_0] + Phosphate [cytosol_0] + L Glutamate [cytosol_0]. ATP phosphohydrolase polar amino acid importing, no gene assigned. PROTEIN_ASSOCIATION:(B2R09.fsa_assembly.RAST.CDS.842 or B2R09.fsa_assembly.RAST.CDS.844 or B2R09.fsa_assembly.RAST.CDS.891 or B2R09.fsa_assembly.RAST.CDS.841 or B2R09.fsa_assembly.RAST.CDS.889 or B2R09.fsa_assembly.RAST.CDS.890 or B2R09.fsa_assembly.RAST.CDS.888 or B2R09.fsa_assembly.RAST.CDS.843)
- ATP [cytosol_0] + H2O [cytosol_0] + BET [extracellular space] → H plus [cytosol_0] + ADP [cytosol_0] + Phosphate [cytosol_0] + BET [cytosol_0]. Glycine betaine transport via ABC system, no gene assigned. PROTEIN_ASSOCIATION:(((B2R09.fsa_assembly.RAST.CDS.3393 or B2R09.fsa_assembly.RAST.CDS.2737 or B2R09.fsa_assembly.RAST.CDS.2630) and (B2R09.fsa_assembly.RAST.CDS.2631 or B2R09.fsa_assembly.RAST.CDS.2738 or B2R09.fsa_assembly.RAST.CDS.3392) and (B2R09.fsa_assembly.RAST.CDS.3394 or B2R09.fsa_assembly.RAST.CDS.2629 or B2R09.fsa_assembly.RAST.CDS.2736)) or (B2R09.fsa_assembly.RAST.CDS.3393 or B2R09.fsa_assembly.RAST.CDS.2737 or B2R09.fsa_assembly.RAST.CDS.2630) or B2R09.fsa_assembly.RAST.CDS.1740 or B2R09.fsa_assembly.RAST.CDS.2189 or (B2R09.fsa_assembly.RAST.CDS.2753 or B2R09.fsa_assembly.RAST.CD
- ATP [cytosol_0] + H2O [cytosol_0] + Gly Tyr [extracellular space] → H plus [cytosol_0] + ADP [cytosol_0] + Phosphate [cytosol_0] + Gly Tyr [cytosol_0]. Gly Try ABC transporters, no gene assigned. PROTEIN_ASSOCIATION:B2R09.fsa_assembly.RAST.CDS.2966
- ATP [cytosol_0] + H2O [cytosol_0] + fe3 [extracellular space] → H plus [cytosol_0] + ADP [cytosol_0] + Phosphate [cytosol_0] + fe3 [cytosol_0]. ATP phosphohydrolase ferric ion transporting, no gene assigned. PROTEIN_ASSOCIATION:B2R09.fsa_assembly.RAST.CDS.2828
- ATP [cytosol_0] + H2O [cytosol_0] + Co2 plus [extracellular space] → H plus [cytosol_0] + ADP [cytosol_0] + Phosphate [cytosol_0] + Co2 plus [cytosol_0]. RXNBWI 115367ce, no gene assigned. PROTEIN_ASSOCIATION:(B2R09.fsa_assembly.RAST.CDS.1868 or B2R09.fsa_assembly.RAST.CDS.1867 or B2R09.fsa_assembly.RAST.CDS.1866)
- ATP [cytosol_0] + H2O [cytosol_0] + L Proline [extracellular space] → H plus [cytosol_0] + ADP [cytosol_0] + Phosphate [cytosol_0] + L Proline [cytosol_0]. nonpolar amino acid transporting ATPase, no gene assigned. PROTEIN_ASSOCIATION:(B2R09.fsa_assembly.RAST.CDS.1740 or B2R09.fsa_assembly.RAST.CDS.2189 or (B2R09.fsa_assembly.RAST.CDS.2753 or B2R09.fsa_assembly.RAST.CDS.1741) or B2R09.fsa_assembly.RAST.CDS.2752 or B2R09.fsa_assembly.RAST.CDS.2754)
- ATP [cytosol_0] + H2O [cytosol_0] + Phosphonate [extracellular space] → H plus [cytosol_0] + ADP [cytosol_0] + Phosphate [cytosol_0] + Phosphonate [cytosol_0]. phosphonate transporting ATPase, no gene assigned. PROTEIN_ASSOCIATION:(B2R09.fsa_assembly.RAST.CDS.1032 or B2R09.fsa_assembly.RAST.CDS.1031 or B2R09.fsa_assembly.RAST.CDS.1034 or B2R09.fsa_assembly.RAST.CDS.1033)
- Co2 plus [cytosol_0] ⇌ Co2 plus [extracellular space]. cobalt Co plus 2 transport via diffusion extracellular to periplasm, no gene assigned. PROTEIN_ASSOCIATION:B2R09.fsa_assembly.RAST.CDS.3208
- ATP [cytosol_0] + H2O [cytosol_0] + ARSENOBETAINE [extracellular space] → H plus [cytosol_0] + ADP [cytosol_0] + Phosphate [cytosol_0] + ARSENOBETAINE [cytosol_0]. arsenobetaine transport in via ABC system, no gene assigned. PROTEIN_ASSOCIATION:((B2R09.fsa_assembly.RAST.CDS.3394 or B2R09.fsa_assembly.RAST.CDS.2629 or B2R09.fsa_assembly.RAST.CDS.2736) and (B2R09.fsa_assembly.RAST.CDS.3393 or B2R09.fsa_assembly.RAST.CDS.2737 or B2R09.fsa_assembly.RAST.CDS.2630) and (B2R09.fsa_assembly.RAST.CDS.2631 or B2R09.fsa_assembly.RAST.CDS.3392 or B2R09.fsa_assembly.RAST.CDS.2738))
- ATP [cytosol_0] + H2O [cytosol_0] + Hg2 plus [cytosol_0] → H plus [cytosol_0] + ADP [cytosol_0] + Phosphate [cytosol_0] + Hg2 plus [extracellular space]. Mercury Hg plus 2 ABC transporter periplasm, no gene assigned. PROTEIN_ASSOCIATION:B2R09.fsa_assembly.RAST.CDS.623
- ATP [cytosol_0] + H2O [cytosol_0] + Ala Leu [extracellular space] → H plus [cytosol_0] + ADP [cytosol_0] + Phosphate [cytosol_0] + Ala Leu [cytosol_0]. oligopeptide transporting ATPase, no gene assigned. PROTEIN_ASSOCIATION:B2R09.fsa_assembly.RAST.CDS.2966
- ATP [cytosol_0] + H2O [cytosol_0] + gly asp L [extracellular space] → H plus [cytosol_0] + ADP [cytosol_0] + Phosphate [cytosol_0] + gly asp L [cytosol_0]. oligopeptide transporting ATPase, no gene assigned. PROTEIN_ASSOCIATION:B2R09.fsa_assembly.RAST.CDS.2966
- ATP [cytosol_0] + H2O [cytosol_0] + L Arginine [extracellular space] → H plus [cytosol_0] + ADP [cytosol_0] + Phosphate [cytosol_0] + L Arginine [cytosol_0]. ATP phosphohydrolase polar amino acid importing, no gene assigned. PROTEIN_ASSOCIATION:B2R09.fsa_assembly.RAST.CDS.2772
- ATP [cytosol_0] + H2O [cytosol_0] + crotonobetaine [extracellular space] → H plus [cytosol_0] + ADP [cytosol_0] + Phosphate [cytosol_0] + crotonobetaine [cytosol_0]. Crotono betaine ABC transport, no gene assigned. PROTEIN_ASSOCIATION:((B2R09.fsa_assembly.RAST.CDS.2737 or B2R09.fsa_assembly.RAST.CDS.2630 or B2R09.fsa_assembly.RAST.CDS.3393) and (B2R09.fsa_assembly.RAST.CDS.2631 or B2R09.fsa_assembly.RAST.CDS.2738 or B2R09.fsa_assembly.RAST.CDS.3392) and (B2R09.fsa_assembly.RAST.CDS.2629 or B2R09.fsa_assembly.RAST.CDS.2736 or B2R09.fsa_assembly.RAST.CDS.3394))
- ATP [cytosol_0] + H2O [cytosol_0] + gly pro L [extracellular space] → H plus [cytosol_0] + ADP [cytosol_0] + Phosphate [cytosol_0] + gly pro L [cytosol_0]. Dipeptide transport via ABC system gly pro L, no gene assigned. PROTEIN_ASSOCIATION:B2R09.fsa_assembly.RAST.CDS.2966
- ATP [cytosol_0] + H2O [cytosol_0] + Maltohexaose [extracellular space] → H plus [cytosol_0] + ADP [cytosol_0] + Phosphate [cytosol_0] + Maltohexaose [cytosol_0]. maltohexaose transport via ABC system periplasm, no gene assigned. PROTEIN_ASSOCIATION:B2R09.fsa_assembly.RAST.CDS.1897
- ATP [cytosol_0] + H2O [cytosol_0] + Gly Leu [extracellular space] → H plus [cytosol_0] + ADP [cytosol_0] + Phosphate [cytosol_0] + Gly Leu [cytosol_0]. Gly Leu ABC transporters, no gene assigned. PROTEIN_ASSOCIATION:B2R09.fsa_assembly.RAST.CDS.2966
- ATP [cytosol_0] + H2O [cytosol_0] + L Isoleucine [extracellular space] → H plus [cytosol_0] + ADP [cytosol_0] + Phosphate [cytosol_0] + L Isoleucine [cytosol_0]. nonpolar amino acid transporting ATPase, no gene assigned. PROTEIN_ASSOCIATION:(B2R09.fsa_assembly.RAST.CDS.2686 or (B2R09.fsa_assembly.RAST.CDS.982 or B2R09.fsa_assembly.RAST.CDS.2685) or B2R09.fsa_assembly.RAST.CDS.2687 or B2R09.fsa_assembly.RAST.CDS.964 or B2R09.fsa_assembly.RAST.CDS.961 or (B2R09.fsa_assembly.RAST.CDS.866 or B2R09.fsa_assembly.RAST.CDS.984 or B2R09.fsa_assembly.RAST.CDS.867 or B2R09.fsa_assembly.RAST.CDS.879) or (B2R09.fsa_assembly.RAST.CDS.120 or B2R09.fsa_assembly.RAST.CDS.880 or B2R09.fsa_assembly.RAST.CDS.864) or (B2R09.fsa_assembly.RAST.CDS.878 or B2R09.fsa_assembly.RAST.CDS.122 or B2R09.fsa_assembly.RAST.CDS.983) or (B2R09.f
- ATP [cytosol_0] + H2O [cytosol_0] + BIOT [extracellular space] → H plus [cytosol_0] + ADP [cytosol_0] + Phosphate [cytosol_0] + BIOT [cytosol_0]. Biotin ABC transporter, no gene assigned. PROTEIN_ASSOCIATION:B2R09.fsa_assembly.RAST.CDS.3299
- ATP [cytosol_0] + H2O [cytosol_0] + gly glu L [extracellular space] → H plus [cytosol_0] + ADP [cytosol_0] + Phosphate [cytosol_0] + gly glu L [cytosol_0]. Dipeptide transport via ABC system gly glu, no gene assigned. PROTEIN_ASSOCIATION:B2R09.fsa_assembly.RAST.CDS.2966
- ATP [cytosol_0] + H2O [cytosol_0] + Ala Gln [extracellular space] → H plus [cytosol_0] + ADP [cytosol_0] + Phosphate [cytosol_0] + Ala Gln [cytosol_0]. oligopeptide transporting ATPase, no gene assigned. PROTEIN_ASSOCIATION:B2R09.fsa_assembly.RAST.CDS.2966
- ATP [cytosol_0] + H2O [cytosol_0] + L Glutamine [extracellular space] → H plus [cytosol_0] + ADP [cytosol_0] + Phosphate [cytosol_0] + L Glutamine [cytosol_0]. ATP phosphohydrolase polar amino acid importing, no gene assigned. PROTEIN_ASSOCIATION:(B2R09.fsa_assembly.RAST.CDS.842 or B2R09.fsa_assembly.RAST.CDS.844 or B2R09.fsa_assembly.RAST.CDS.1323 or B2R09.fsa_assembly.RAST.CDS.841 or B2R09.fsa_assembly.RAST.CDS.843)
- ATP [cytosol_0] + H2O [cytosol_0] + met L ala L [extracellular space] → H plus [cytosol_0] + ADP [cytosol_0] + Phosphate [cytosol_0] + met L ala L [cytosol_0]. Dipeptide transport via ABC system met ala, no gene assigned. PROTEIN_ASSOCIATION:B2R09.fsa_assembly.RAST.CDS.2966
- ATP [cytosol_0] + H2O [cytosol_0] + L Valine [extracellular space] → H plus [cytosol_0] + ADP [cytosol_0] + Phosphate [cytosol_0] + L Valine [cytosol_0]. nonpolar amino acid transporting ATPase, no gene assigned. PROTEIN_ASSOCIATION:(B2R09.fsa_assembly.RAST.CDS.2686 or (B2R09.fsa_assembly.RAST.CDS.982 or B2R09.fsa_assembly.RAST.CDS.2685) or B2R09.fsa_assembly.RAST.CDS.2687 or B2R09.fsa_assembly.RAST.CDS.964 or B2R09.fsa_assembly.RAST.CDS.961 or (B2R09.fsa_assembly.RAST.CDS.879 or B2R09.fsa_assembly.RAST.CDS.867 or B2R09.fsa_assembly.RAST.CDS.984 or B2R09.fsa_assembly.RAST.CDS.866) or (B2R09.fsa_assembly.RAST.CDS.864 or B2R09.fsa_assembly.RAST.CDS.120 or B2R09.fsa_assembly.RAST.CDS.880) or (B2R09.fsa_assembly.RAST.CDS.878 or B2R09.fsa_assembly.RAST.CDS.122 or B2R09.fsa_assembly.RAST.CDS.983) or (B2R09.f
- ATP [cytosol_0] + H2O [cytosol_0] + gly asn L [extracellular space] → H plus [cytosol_0] + ADP [cytosol_0] + Phosphate [cytosol_0] + gly asn L [cytosol_0]. Dipeptide transport via ABC system gly asn, no gene assigned. PROTEIN_ASSOCIATION:B2R09.fsa_assembly.RAST.CDS.2966
- Methanol [extracellular space] ⇌ Methanol [cytosol_0]. Methanol diffusion, no gene assigned. PROTEIN_ASSOCIATION:Unknown
- ATP [cytosol_0] + H2O [cytosol_0] + Ala His [extracellular space] → H plus [cytosol_0] + ADP [cytosol_0] + Phosphate [cytosol_0] + Ala His [cytosol_0]. oligopeptide transporting ATPase, no gene assigned. PROTEIN_ASSOCIATION:B2R09.fsa_assembly.RAST.CDS.2966
- ATP [cytosol_0] + H2O [cytosol_0] + Thiamin [extracellular space] → H plus [cytosol_0] + ADP [cytosol_0] + Phosphate [cytosol_0] + Thiamin [cytosol_0]. thiamine transport via ABC system, no gene assigned. PROTEIN_ASSOCIATION:(B2R09.fsa_assembly.RAST.CDS.407 and B2R09.fsa_assembly.RAST.CDS.406 and B2R09.fsa_assembly.RAST.CDS.408)
- ATP [cytosol_0] + H2O [cytosol_0] + tungstate [extracellular space] → H plus [cytosol_0] + ADP [cytosol_0] + Phosphate [cytosol_0] + tungstate [cytosol_0]. tungstate transport via ABC system periplasm, no gene assigned. PROTEIN_ASSOCIATION:(B2R09.fsa_assembly.RAST.CDS.765 or B2R09.fsa_assembly.RAST.CDS.766 or B2R09.fsa_assembly.RAST.CDS.764)
- ATP [cytosol_0] + H2O [cytosol_0] + Ala [extracellular space] → H plus [cytosol_0] + ADP [cytosol_0] + Phosphate [cytosol_0] + Ala [cytosol_0]. D alanyl D alanine DalaDala transport via ABC system periplasm, no gene assigned. PROTEIN_ASSOCIATION:(B2R09.fsa_assembly.RAST.CDS.489 or B2R09.fsa_assembly.RAST.CDS.106)
- Niacin [extracellular space] ⇌ Niacin [cytosol_0]. Nicotinate transport Plasma membrane, no gene assigned. PROTEIN_ASSOCIATION:Unknown
- Pyridoxal [extracellular space] ⇌ Pyridoxal [cytosol_0]. Pyridoxal transport, no gene assigned. PROTEIN_ASSOCIATION:Unknown
- 1 2 Diacyl sn glycerol dioctadecanoyl [extracellular space] → 1 2 Diacyl sn glycerol dioctadecanoyl [cytosol_0]. 1 2 diacylglycerol transport via flipping periplasm to cytoplasm n C18 0, no gene assigned. PROTEIN_ASSOCIATION:Unknown
- TTP [extracellular space] → TTP [cytosol_0]. TRANS RXNAVI 26378cebrachyexpTTP, no gene assigned. PROTEIN_ASSOCIATION:Unknown
- H2O [extracellular space] ⇌ H2O [cytosol_0]. TRANS RXNBWI 115401cemaizeexpOH, no gene assigned. PROTEIN_ASSOCIATION:Unknown
- ATP [cytosol_0] + H2O [cytosol_0] + Phosphate [extracellular space] → H plus [cytosol_0] + ADP [cytosol_0] + 2 Phosphate [cytosol_0]. phosphate transporting ATPase, no gene assigned. PROTEIN_ASSOCIATION:(C1R06.fsa_assembly.RAST.CDS.4146 or C1R06.fsa_assembly.RAST.CDS.4145 or C1R06.fsa_assembly.RAST.CDS.4143 or C1R06.fsa_assembly.RAST.CDS.4055 or C1R06.fsa_assembly.RAST.CDS.4144)
- 2 H plus [cytosol_0] + H2 [cytosol_0] + Ubiquinone 8 [cytosol_0] → 2 H plus [extracellular space] + Ubiquinol 8 [cytosol_0]. hydrogenase ubiquinone 8 2 protons periplasm, no gene assigned. PROTEIN_ASSOCIATION:C1R06.fsa_assembly.RAST.CDS.2539
- H plus [extracellular space] + Fumarate [extracellular space] → H plus [cytosol_0] + Fumarate [cytosol_0]. Transport of dicarboxylates extracellular, no gene assigned. PROTEIN_ASSOCIATION:(C1R06.fsa_assembly.RAST.CDS.2887 or C1R06.fsa_assembly.RAST.CDS.2447 or C1R06.fsa_assembly.RAST.CDS.2080 or C1R06.fsa_assembly.RAST.CDS.1490 or C1R06.fsa_assembly.RAST.CDS.850 or C1R06.fsa_assembly.RAST.CDS.254 or C1R06.fsa_assembly.RAST.CDS.279 or C1R06.fsa_assembly.RAST.CDS.3227 or C1R06.fsa_assembly.RAST.CDS.3494)
- ADP [cytosol_0] + Phosphate [cytosol_0] + 4 H plus [extracellular space] ⇌ 3 H plus [cytosol_0] + ATP [cytosol_0] + H2O [cytosol_0]. F1 ATPase, no gene assigned. PROTEIN_ASSOCIATION:((C1R06.fsa_assembly.RAST.CDS.4091 and C1R06.fsa_assembly.RAST.CDS.4099 and C1R06.fsa_assembly.RAST.CDS.4098 and C1R06.fsa_assembly.RAST.CDS.4095 and C1R06.fsa_assembly.RAST.CDS.4096 and C1R06.fsa_assembly.RAST.CDS.4097) or C1R06.fsa_assembly.RAST.CDS.4094 or C1R06.fsa_assembly.RAST.CDS.4093 or C1R06.fsa_assembly.RAST.CDS.4092)
- H plus [cytosol_0] + Na plus [extracellular space] ⇌ H plus [extracellular space] + Na plus [cytosol_0]. TRANS RXNBWI 115525cemaizeexpNA plus, no gene assigned. PROTEIN_ASSOCIATION:(C1R06.fsa_assembly.RAST.CDS.1319 or C1R06.fsa_assembly.RAST.CDS.2601 or (C1R06.fsa_assembly.RAST.CDS.2527 or C1R06.fsa_assembly.RAST.CDS.2844) or C1R06.fsa_assembly.RAST.CDS.2416 or (C1R06.fsa_assembly.RAST.CDS.3654 or C1R06.fsa_assembly.RAST.CDS.2921))
- 2 H plus [extracellular space] + NADP [cytosol_0] + NADH [cytosol_0] → 2 H plus [cytosol_0] + NADPH [cytosol_0] + NAD [cytosol_0]. NADP transhydrogenase periplasm, no gene assigned. PROTEIN_ASSOCIATION:C1R06.fsa_assembly.RAST.CDS.2865
- 2 H plus [cytosol_0] + Menaquinol 8 [cytosol_0] + Nitrate [cytosol_0] → 2 H plus [extracellular space] + H2O [cytosol_0] + Nitrite [cytosol_0] + Menaquinone 8 [cytosol_0]. Nitrate reductase Menaquinol 8 periplasm, no gene assigned. PROTEIN_ASSOCIATION:((C1R06.fsa_assembly.RAST.CDS.3295 or C1R06.fsa_assembly.RAST.CDS.3294) or C1R06.fsa_assembly.RAST.CDS.3297)
- 3 H plus [extracellular space] + Nitrate [cytosol_0] + Cytochrome C red [cytosol_0] → H2O [cytosol_0] + Nitrite [cytosol_0] + Cytochrome C ox [cytosol_0]. Nitrate reductase cytochrome c type 2 protons translocated, no gene assigned. PROTEIN_ASSOCIATION:(C1R06.fsa_assembly.RAST.CDS.3296 or C1R06.fsa_assembly.RAST.CDS.3297 or (C1R06.fsa_assembly.RAST.CDS.3295 or C1R06.fsa_assembly.RAST.CDS.3294))
- H plus [extracellular space] + Succinate [extracellular space] ⇌ H plus [cytosol_0] + Succinate [cytosol_0]. Transport of succinate extracellular, no gene assigned. PROTEIN_ASSOCIATION:(C1R06.fsa_assembly.RAST.CDS.3494 or C1R06.fsa_assembly.RAST.CDS.3227 or C1R06.fsa_assembly.RAST.CDS.254 or C1R06.fsa_assembly.RAST.CDS.850 or C1R06.fsa_assembly.RAST.CDS.279 or C1R06.fsa_assembly.RAST.CDS.1490 or C1R06.fsa_assembly.RAST.CDS.2447 or C1R06.fsa_assembly.RAST.CDS.2080 or C1R06.fsa_assembly.RAST.CDS.2887)
- 2 H plus [cytosol_0] + Ubiquinol 8 [cytosol_0] + Nitrate [cytosol_0] → 2 H plus [extracellular space] + H2O [cytosol_0] + Ubiquinone 8 [cytosol_0] + Nitrite [cytosol_0]. Nitrate reductase Ubiquinol 8 periplasm, no gene assigned. PROTEIN_ASSOCIATION:C1R06.fsa_assembly.RAST.CDS.3297
- H plus [extracellular space] + Inosine [extracellular space] ⇌ H plus [cytosol_0] + Inosine [cytosol_0]. TRANS RXNBWI 115572cemaizeexpINOSINE, no gene assigned. PROTEIN_ASSOCIATION:C1R06.fsa_assembly.RAST.CDS.736
- H plus [cytosol_0] + L Lactate [cytosol_0] → H plus [extracellular space] + L Lactate [extracellular space]. L lactate reversible transport via proton symport, no gene assigned. PROTEIN_ASSOCIATION:Unknown
- H plus [extracellular space] + Cytidine [extracellular space] ⇌ H plus [cytosol_0] + Cytidine [cytosol_0]. Transport of cytidine extracellular, no gene assigned. PROTEIN_ASSOCIATION:C1R06.fsa_assembly.RAST.CDS.736
- PPi [cytosol_0] + H plus [cytosol_0] → H plus [extracellular space] + PPi [extracellular space]. phosphate ABC transporter permease protein, no gene assigned. PROTEIN_ASSOCIATION:(C1R06.fsa_assembly.RAST.CDS.1945 or C1R06.fsa_assembly.RAST.CDS.818)
- H plus [extracellular space] + Ca2 plus [cytosol_0] ⇌ H plus [cytosol_0] + Ca2 plus [extracellular space]. calcium transport inout via proton antiporter, no gene assigned. PROTEIN_ASSOCIATION:C1R06.fsa_assembly.RAST.CDS.2416
- H plus [extracellular space] + Thymidine [extracellular space] ⇌ H plus [cytosol_0] + Thymidine [cytosol_0]. Transport of thymidine extracellular, no gene assigned. PROTEIN_ASSOCIATION:C1R06.fsa_assembly.RAST.CDS.736
- H plus [extracellular space] + K plus [extracellular space] ⇌ H plus [cytosol_0] + K plus [cytosol_0]. TRANS RXN 3ce, no gene assigned. PROTEIN_ASSOCIATION:(C1R06.fsa_assembly.RAST.CDS.2495 or (C1R06.fsa_assembly.RAST.CDS.3048 or C1R06.fsa_assembly.RAST.CDS.2494))
- H plus [extracellular space] + Deoxyadenosine [extracellular space] ⇌ H plus [cytosol_0] + Deoxyadenosine [cytosol_0]. Transport of deoxyadenosine extracellular, no gene assigned. PROTEIN_ASSOCIATION:C1R06.fsa_assembly.RAST.CDS.736
- H plus [extracellular space] + Uridine [extracellular space] ⇌ H plus [cytosol_0] + Uridine [cytosol_0]. Uridine permease, no gene assigned. PROTEIN_ASSOCIATION:C1R06.fsa_assembly.RAST.CDS.736
- H plus [extracellular space] + L Aspartate [extracellular space] ⇌ H plus [cytosol_0] + L Aspartate [cytosol_0]. TRANS RXNBWI 115637cemaizeexpL ASPARTATE, no gene assigned. PROTEIN_ASSOCIATION:C1R06.fsa_assembly.RAST.CDS.1604
- H plus [extracellular space] + L Alanine [extracellular space] ⇌ H plus [cytosol_0] + L Alanine [cytosol_0]. TRANS RXNBWI 115637cemaizeexpL ALPHA ALANINE, no gene assigned. PROTEIN_ASSOCIATION:C1R06.fsa_assembly.RAST.CDS.348
- Na plus [extracellular space] + L Alanine [extracellular space] ⇌ Na plus [cytosol_0] + L Alanine [cytosol_0]. Alanine Sodium symporter, no gene assigned. PROTEIN_ASSOCIATION:C1R06.fsa_assembly.RAST.CDS.348
- L Proline [extracellular space] + Na plus [extracellular space] ⇌ L Proline [cytosol_0] + Na plus [cytosol_0]. Na plus Proline L symporter, no gene assigned. PROTEIN_ASSOCIATION:C1R06.fsa_assembly.RAST.CDS.1827
- H plus [extracellular space] + L Proline [extracellular space] ⇌ H plus [cytosol_0] + L Proline [cytosol_0]. TRANS RXNBWI 115637cemaizeexpPRO, no gene assigned. PROTEIN_ASSOCIATION:Unknown
- H plus [extracellular space] + XAN [extracellular space] ⇌ H plus [cytosol_0] + XAN [cytosol_0]. TRANS RXN 206ce, no gene assigned. PROTEIN_ASSOCIATION:C1R06.fsa_assembly.RAST.CDS.3473
- H plus [extracellular space] + Allantoin [extracellular space] ⇌ H plus [cytosol_0] + Allantoin [cytosol_0]. allantoin transport in via proton symport, no gene assigned. PROTEIN_ASSOCIATION:C1R06.fsa_assembly.RAST.CDS.2121
- H plus [extracellular space] + D Alanine [extracellular space] ⇌ H plus [cytosol_0] + D Alanine [cytosol_0]. D alanine transport via proton symport, no gene assigned. PROTEIN_ASSOCIATION:C1R06.fsa_assembly.RAST.CDS.348
- H plus [extracellular space] + Cytosine [extracellular space] ⇌ H plus [cytosol_0] + Cytosine [cytosol_0]. TRANS RXN 199ce, no gene assigned. PROTEIN_ASSOCIATION:(C1R06.fsa_assembly.RAST.CDS.3122 or C1R06.fsa_assembly.RAST.CDS.2121)
- H plus [extracellular space] + Thiamin [extracellular space] ⇌ H plus [cytosol_0] + Thiamin [cytosol_0]. Thiamine transporter, no gene assigned. PROTEIN_ASSOCIATION:C1R06.fsa_assembly.RAST.CDS.2121
- H plus [extracellular space] + Acetoacetate [extracellular space] ⇌ H plus [cytosol_0] + Acetoacetate [cytosol_0]. acetoacetate transport via proton symport, no gene assigned. PROTEIN_ASSOCIATION:C1R06.fsa_assembly.RAST.CDS.371
- H plus [extracellular space] + Butyrate [extracellular space] ⇌ H plus [cytosol_0] + Butyrate [cytosol_0]. Butyrate transport via proton symport reversible, no gene assigned. PROTEIN_ASSOCIATION:C1R06.fsa_assembly.RAST.CDS.371
- H plus [cytosol_0] + Phosphate [cytosol_0] → H plus [extracellular space] + Phosphate [extracellular space]. Inorganic phosphate transporter, no gene assigned. PROTEIN_ASSOCIATION:(C1R06.fsa_assembly.RAST.CDS.1945 or C1R06.fsa_assembly.RAST.CDS.818)
- H plus [extracellular space] + K plus [extracellular space] + Zn2 plus [cytosol_0] ⇌ H plus [cytosol_0] + K plus [cytosol_0] + Zn2 plus [extracellular space]. ZN2t4, no gene assigned. PROTEIN_ASSOCIATION:(C1R06.fsa_assembly.RAST.CDS.2985 or C1R06.fsa_assembly.RAST.CDS.422)
- ATP [cytosol_0] + H2O [cytosol_0] + Zn2 plus [extracellular space] → H plus [cytosol_0] + ADP [cytosol_0] + Phosphate [cytosol_0] + Zn2 plus [cytosol_0]. zinc transport via ABC system, no gene assigned. PROTEIN_ASSOCIATION:(C1R06.fsa_assembly.RAST.CDS.2516 or C1R06.fsa_assembly.RAST.CDS.2515)
- H plus [extracellular space] + Guanosine [extracellular space] ⇌ H plus [cytosol_0] + Guanosine [cytosol_0]. TRANS RXNBWI 115572cemaizeexpGUANOSINE, no gene assigned. PROTEIN_ASSOCIATION:C1R06.fsa_assembly.RAST.CDS.736
- H plus [extracellular space] + 2 Oxoglutarate [extracellular space] ⇌ H plus [cytosol_0] + 2 Oxoglutarate [cytosol_0]. Transport of a ketoglutarate extracellular, no gene assigned. PROTEIN_ASSOCIATION:C1R06.fsa_assembly.RAST.CDS.829
- H plus [extracellular space] + Cd2 plus [cytosol_0] + K plus [extracellular space] ⇌ H plus [cytosol_0] + Cd2 plus [extracellular space] + K plus [cytosol_0]. cadminum transport out via antiport, no gene assigned. PROTEIN_ASSOCIATION:(C1R06.fsa_assembly.RAST.CDS.422 or C1R06.fsa_assembly.RAST.CDS.2985)
- H plus [extracellular space] + L Glutamate [extracellular space] ⇌ H plus [cytosol_0] + L Glutamate [cytosol_0]. TRANS RXNBWI 115637cemaizeexpGLT, no gene assigned. PROTEIN_ASSOCIATION:C1R06.fsa_assembly.RAST.CDS.1604
- Na plus [extracellular space] + L Glutamate [extracellular space] ⇌ L Glutamate [cytosol_0] + Na plus [cytosol_0]. Na plus glutamate symport, no gene assigned. PROTEIN_ASSOCIATION:C1R06.fsa_assembly.RAST.CDS.1604
- Na plus [extracellular space] + L Malate [extracellular space] ⇌ L Malate [cytosol_0] + Na plus [cytosol_0]. Na plus malate symporter, no gene assigned. PROTEIN_ASSOCIATION:C1R06.fsa_assembly.RAST.CDS.829
- H plus [extracellular space] + L Malate [extracellular space] ⇌ H plus [cytosol_0] + L Malate [cytosol_0]. Maltose permease MAL31, no gene assigned. PROTEIN_ASSOCIATION:C1R06.fsa_assembly.RAST.CDS.829
- H plus [extracellular space] + Sulfate [extracellular space] ⇌ H plus [cytosol_0] + Sulfate [cytosol_0]. sulfate transport in via proton symport, no gene assigned. PROTEIN_ASSOCIATION:(C1R06.fsa_assembly.RAST.CDS.2046 or C1R06.fsa_assembly.RAST.CDS.324 or C1R06.fsa_assembly.RAST.CDS.675 or C1R06.fsa_assembly.RAST.CDS.2550)
- H plus [extracellular space] + Choline [extracellular space] ⇌ H plus [cytosol_0] + Choline [cytosol_0]. TRANS RXN 99cp, no gene assigned. PROTEIN_ASSOCIATION:(C1R06.fsa_assembly.RAST.CDS.2365 or C1R06.fsa_assembly.RAST.CDS.3771 or C1R06.fsa_assembly.RAST.CDS.3379 or C1R06.fsa_assembly.RAST.CDS.3470 or C1R06.fsa_assembly.RAST.CDS.4081)
- H plus [extracellular space] + Uracil [extracellular space] ⇌ H plus [cytosol_0] + Uracil [cytosol_0]. Uracil permease, no gene assigned. PROTEIN_ASSOCIATION:(C1R06.fsa_assembly.RAST.CDS.2121 or C1R06.fsa_assembly.RAST.CDS.3898 or C1R06.fsa_assembly.RAST.CDS.3898)
- H plus [extracellular space] + L Lysine [cytosol_0] ⇌ H plus [cytosol_0] + L Lysine [extracellular space]. L lysine transport out via proton antiport reversible, no gene assigned. PROTEIN_ASSOCIATION:(C1R06.fsa_assembly.RAST.CDS.1731 or C1R06.fsa_assembly.RAST.CDS.2938 or C1R06.fsa_assembly.RAST.CDS.3130)
- ATP [cytosol_0] + H2O [cytosol_0] + L Lysine [extracellular space] → H plus [cytosol_0] + ADP [cytosol_0] + Phosphate [cytosol_0] + L Lysine [cytosol_0]. ATP phosphohydrolase polar amino acid importing, no gene assigned. PROTEIN_ASSOCIATION:C1R06.fsa_assembly.RAST.CDS.931